One subsystem of 1395589.3 (emmamglass/PATHGENN), a genome-scale metabolic model of Leptospira interrogans serovar Linhai str. 56609: 19 reactions and 25 genes.
The model file names no subsystems; reactions are grouped by the subsystem or pathway that their identifiers have in BiGG, VMH, KEGG or MetaCyc, so a group may be only a fragment of its pathway.
Identifiers like djj:COP05_06865 are KEGG genes, often of other species, which seem to stand in for this genome's matching genes.

reaction | equation | compartment | EC | gene rule | PMID
Creatine amidinohydrolase | Creatine + H2O -> Urea + Sarcosine | cytosol | 3.5.3.3 | djj:COP05_06865 | -
Homoserine Dehydrogenase | L-Homoserine + NAD <-> L-Aspartate4-semialdehyde + NADH + H+ | cytosol | 1.1.1.3 | lis:LIL_10578 | -
Homoserine Dehydrogenase | NADP + L-Homoserine <-> NADPH + H+ + L-Aspartate4-semialdehyde | cytosol | 1.1.1.3 | lis:LIL_10578 | -
Aspartate-Semialdehyde Dehydrogenase | 4-Phospho-L-aspartate + NADPH + H+ <-> NADP + Phosphate + L-Aspartate4-semialdehyde | cytosol | 1.2.1.11 | lil:LB_355 or kci:CKCE_0405 | -
ATP:L-homoserine O-phosphotransferase | ATP + L-Homoserine -> O-Phospho-L-homoserine + ADP + H+ | cytosol | 2.7.1.39 | lil:LA_2134 | -
O-Phospho-L-homoserine phospho-lyase (adding water) | H2O + O-Phospho-L-homoserine -> L-Threonine + Phosphate | cytosol | 4.2.3.1, 4.2.99.2 | camp:CFT03427_1061 or lil:LA_3747 | -
Aminoacetone:Oxygen Oxidoreductase(Deaminating) | Aminoacetone + H2O + O2 -> 2-Oxopropanal + NH3 + H2O2 | cytosol | 1.4.3.21, 1.4.3.4 | grs:C7S20_17155 or cthe:Chro_2389 | -
R09800 | Ectoine + H2O <-> (2S)-2-acetamido-4-aminobutanoate | cytosol | 3.5.4.44 | htq:FRZ44_08400 | -
choline,reduced-ferredoxin:oxygen oxidoreductase | O2 + 2 H+ + Choline + 2 Reducedferredoxin <-> Betaine aldehyde + 2 H2O + 2 Oxidizedferredoxin | cytosol | 1.14.15.7 | lie:LIF_A0904 | -
Phosphoglycerate Dehydrogenase | NAD + 3-Phosphoglycerate <-> 3-Phosphonooxypyruvate + NADH + H+ | cytosol | 1.1.1.95 | fat:DVK85_06060 or lis:LIL_12111 | -
3Php Transaminase | phosphoserine + 2-Oxoglutarate <-> L-Glutamate + 3-Phosphonooxypyruvate | cytosol | 2.6.1.52 | lis:LIL_10316 | -
L-O-Phosphoserine phosphohydrolase | H2O + phosphoserine -> Phosphate + L-Serine | cytosol | 3.1.3.3 | lis:LIL_11899 | -
Cdp-Diacylglycerol:L-Serine 3-Phosphatidyltransferase | CDP-diacylglycerol + L-Serine <-> ps_BS + CMP + H+ | cytosol | 2.7.8.8 | lil:LA_1451 | -
Tryptophan Synthase | L-Serine + Indoleglycerol phosphate <-> H2O + L-Tryptophan + Glyceraldehyde3-phosphate | cytosol | 4.2.1.20 | lis:LIL_10943 or lis:LIL_10944 | -
5,10-Methylenetetrahydrofolate:glycine hydroxymethyltransferase | L-Serine + Tetrahydrofolate <-> H2O + Glycine + 5-10-Methylenetetrahydrofolate | cytosol | 2.1.2.1 | lil:LA_1409 | -
Glycine-Cleavage Complex (Lipoylprotein), Mitochondrial | Glycine + H+ + Lipoylprotein <-> CO2 + S-Aminomethyldihydrolipoylprotein | cytosol | 1.4.4.2 | lis:LIL_10310 | -
S-Aminomethyldihydrolipoylprotein:(6S)-Tetrahydrofolate Aminomethyltransferase (Ammonia-Forming) | S-Aminomethyldihydrolipoylprotein + Tetrahydrofolate <-> NH3 + 5-10-Methylenetetrahydrofolate + Dihydrolipolprotein | cytosol | 2.1.2.10 | lis:LIL_10312 | -
dihydrolipoylprotein:NAD+ oxidoreductase | NAD + Dihydrolipolprotein <-> NADH + Lipoylprotein + H+ | cytosol | 1.8.1.4 | lil:LA_2886 or lis:LIL_11147 or lil:LA_2115 | -
Aspartate Kinase | ATP + L-Aspartate <-> ADP + 4-Phospho-L-aspartate | cytosol | 2.7.2.4 | lil:LA_0693 | -

Subsystem: Glycine, serine and threonine metabolism